Glycine, serine and threonine metabolism in Spirochaeta thermophila (strain ATCC 49972 / DSM 6192 / RI 19.B1)
Subsystem of Path2Models BMID000000140398, a genome-scale metabolic model of Spirochaeta thermophila (strain ATCC 49972 / DSM 6192 / RI 19.B1). It holds 23 reactions and 29 genes.
The model assigns no subsystems; reactions are grouped by the KEGG pathway of their KEGG reaction, so a group may be only a fragment of its pathway. Arrows are two-way because the pipeline did not curate directions.

reaction | equation | compartment | EC | gene rule | PMID
ATP:L-aspartate 4-phosphotransferase | ATP + L-aspartate(1-) <=> 4-phosphonato-L-aspartic acid(2-) + ADP | intracellular | 2.7.2.4 | STHERM_c00530 or STHERM_c05460 or MetaCyc_GI3Y_53_MONOMER or MetaCyc_GI3Y_546_MONOMER | -
L-Aspartate-4-semialdehyde:NADP+ oxidoreductase (phosphorylating) | H(+) + 4-phosphonato-L-aspartic acid(2-) + NADPH <=> L-aspartate 4-semialdehyde + NADP(+) + phosphate | intracellular | 1.2.1.11 | STHERM_c19200 or MetaCyc_GI3Y_1919_MONOMER | -
L-Homoserine:NAD+ oxidoreductase | H(+) + NADH(2-) + L-aspartate 4-semialdehyde <=> L-homoserine zwitterion + NAD(+) | intracellular | 1.1.1.3 | STHERM_c00530 or STHERM_c01940 | -
ATP:L-homoserine O-phosphotransferase | H(+) + O-phosphonato-L-homoserine(2-) + ADP <=> ATP + L-homoserine zwitterion | intracellular | 2.7.1.39 | STHERM_c21790 | -
L-homoserine:NADP+ oxidoreductase | H(+) + L-aspartate 4-semialdehyde + NADPH <=> L-homoserine zwitterion + NADP(+) | intracellular | 1.1.1.3 | STHERM_c00530 or STHERM_c01940 or MetaCyc_GI3Y_194_MONOMER | -
D-Glycerate:NADP+ 2-oxidoreductase | H(+) + 3-hydroxypyruvate + NADPH <=> D-glycerate + NADP(+) | intracellular | 1.1.1.79, 1.1.1.81, 1.1.1.92 | STHERM_c19830 | -
D-Glycerate:NAD+ 2-oxidoreductase | H(+) + NADH(2-) + 3-hydroxypyruvate <=> D-glycerate + NAD(+) | intracellular | 1.1.1.26, 1.1.1.29, 1.1.1.79, 1.1.1.81 | STHERM_c19830 | -
3-Phospho-D-glycerate:NAD+ 2-oxidoreductase | H(+) + NADH(2-) + 3-phospho-hydroxypyruvate <=> 3-phospho-D-glycerate + NAD(+) | intracellular | 1.1.1.95 | STHERM_c01490 or STHERM_c04240 | -
2-Phospho-D-glycerate 2,3-phosphomutase | 3-phospho-D-glycerate <=> 2-phospho-D-glycerate | intracellular | 5.4.2.1, 5.4.2.4 | STHERM_c04770 or MetaCyc_GI3Y_477_MONOMER | -
dihydrolipoylprotein:NAD+ oxidoreductase | H(+) + NADH(2-) + lipoylprotein <=> dihydrolipoylprotein + NAD(+) | intracellular | 1.8.1.4 | STHERM_c14890 | -
S-aminomethyldihydrolipoylprotein:(6S)-tetrahydrofolate aminomethyltransferase (ammonia-forming) | NH4(+) + dihydrolipoylprotein + (6R)-5,10-methylenetetrahydrofolate <=> (6S)-5,6,7,8-tetrahydrofolate + S(8)-aminomethyldihydrolipoylprotein | intracellular | 2.1.2.10 | STHERM_c01700 | -
5,10-Methylenetetrahydrofolate:glycine hydroxymethyltransferase | (6R)-5,10-methylenetetrahydrofolate + H2O + glycine <=> L-serine + (6S)-5,6,7,8-tetrahydrofolate | intracellular | 2.1.2.1 | STHERM_c01700 or MetaCyc_GI3Y_170_MONOMER | -
O-phospho-L-serine phosphohydrolase | H2O + O-phospho-L-serine <=> L-serine + phosphate | intracellular | 3.1.3.2, 3.1.3.26, 3.1.3.3, 3.1.3.8 | STHERM_c21790 | -
L-serine hydro-lyase [adding 1-C-(indol-3-yl)glycerol 3-phosphate; L-tryptophan and glyceraldehyde-3-phosphate-forming] | H2O + D-glyceraldehyde 3-phosphate + L-tryptophan zwitterion <=> L-serine + (1S,2R)-1-C-(indol-3-yl)glycerol 3-phosphate(2-) | intracellular | 4.2.1.20 | STHERM_c01840 or STHERM_c01850 or STHERM_c18760 or MetaCyc_GI3Y_184_MONOMER or MetaCyc_GI3Y_1875_MONOMER | -
L-Serine:glyoxylate aminotransferase | L-serine + glyoxylate <=> glycine + 3-hydroxypyruvate | intracellular | 2.6.1.45 | STHERM_c01700 | -
L-Allothreonine acetaldehyde-lyase | glycine + acetaldehyde <=> L-allothreonine zwitterion | intracellular | 4.1.2.48, 4.1.2.49, 4.1.2.5 | STHERM_c20910 | -
L-threonine acetaldehyde-lyase (glycine-forming) | glycine + acetaldehyde <=> L-threonine zwitterion | intracellular | 4.1.2.48, 4.1.2.5 | STHERM_c20910 | -
O-phospho-L-homoserine phosphate-lyase (adding water;L-threonine-forming) | O-phosphonato-L-homoserine(2-) + H2O <=> L-threonine zwitterion + phosphate | intracellular | 4.2.3.1, 4.2.99.2 | STHERM_c00540 or MetaCyc_GI3Y_54_MONOMER | -
L-threonine ammonia-lyase (2-oxobutanoate-forming) | NH4(+) + 2-oxobutanoate <=> L-threonine zwitterion | intracellular | 4.3.1.19 | - | -
L-serine hydro-lyase (adding homocysteine; L-cystathionine-forming) | H2O + L-cystathionine dizwitterion <=> homocysteine zwitterion + L-serine | intracellular | 4.2.1.22 | MetaCyc_GI3Y_1290_MONOMER | -
Trimethylaminoacetate:L-homosysteine S-methyltransferase | homocysteine zwitterion + betaine <=> N,N-dimethylglycine zwitterion + L-methionine zwitterion | intracellular | 2.1.1.5 | STHERM_c02150 or STHERM_c16680 | -
3-Phosphoserine:2-oxoglutarate aminotransferase | 2-oxoglutarate + O-phospho-L-serine <=> 3-phospho-hydroxypyruvate + L-glutamate | intracellular | 2.6.1.52 | STHERM_c01500 | -
L-cystathionine cysteine-lyase (deaminating; 2-oxobutanoate-forming) | H2O + L-cystathionine dizwitterion <=> NH4(+) + 2-oxobutanoate + L-cysteine zwitterion | intracellular | 4.4.1.1 | MetaCyc_GI3Y_1290_MONOMER | -